355276.3 (emmamglass/PATHGENN): Ascorbate and aldarate metabolism
Organism: Leptospira borgpetersenii serovar Hardjo-bovis str. L550
5 reactions and 6 genes.
The model file names no subsystems; reactions are grouped by the subsystem or pathway that their identifiers have in BiGG, VMH, KEGG or MetaCyc, so a group may be only a fragment of its pathway.
Gene identifiers with a prefix, such as pbor:BSF38_01738, appear to be sequence matches in KEGG and can belong to other species.

1. L-ascorbate 6-phosphate lactonase (rxn07492_c), EC 3.1.1.-
   L-Ascorbate 6-phosphate + H2O <=> 3-keto-L-gulonate-6-phosphate  (cytosol)
   Genes: pbor:BSF38_01738

2. D-Glucuronolactone:NAD+ oxidoreductase (rxn02122_c), EC 1.2.1.3
   Glucurone + 2 H2O + NAD <=> D-Glucarate + NADH + 3 H+  (cytosol)
   Genes: lbj:LBJ_0465 or sld:T261_0279

3. 5-Dehydro-4-deoxy-D-glucarate tartronate-semialdehyde-lyase (rxn01990_c), EC 4.1.2.20
   5-Dehydro-4-deoxy-D-glucarate <=> Tartronate semialdehyde + Pyruvate  (cytosol)
   Genes: lil:LA_1624

4. rxn02346 (rxn02346_c), EC 4.1.2.20
   Pyruvate + Tartronate semialdehyde <=> 2-Dehydro-3-deoxy-D-glucarate  (cytosol)
   Genes: lil:LA_1624

5. L-Gulono-1,4-lactone lactonohydrolase (rxn32924_c), EC 3.1.1.17, 3.1.1.25
   L-Gulonolactone + H2O <=> Gulonate + H+  (cytosol)
   Genes: xfr:BER92_04810 or oli:FKG96_17325